A KEGG organism pathway
Organism: Burkholderia gladioli BSR3 (Prokaryotes > Bacteria > Betaproteobacteria > Burkholderia)
Derived from the reference map by orthology, which does not show that the pathway is active here.
Only part of this genome's gene assignments is listed here.

Reactions
  1D-myo-Inositol 3-phosphate => myo-Inositol. 1D-myo-Inositol 3-phosphate + H2O <=> myo-Inositol + Orthophosphate (R01187, EC 3.1.3.25). Catalysed by myo-inositol-1(or 4)-monophosphatase: bgla_1g26590.
  1-Phosphatidyl-D-myo-inositol => Inositol 1-phosphate. 1-Phosphatidyl-D-myo-inositol + H2O <=> Inositol 1-phosphate + 1,2-Diacyl-sn-glycerol (R03332, EC 3.1.4.3). Catalysed by phospholipase C: bgla_1g11300, bgla_1g19600, bgla_2g01470, bgla_2g13970, bgla_2g19140, bgla_2g28640.
  Inositol 1-phosphate => myo-Inositol. Inositol 1-phosphate + H2O <=> myo-Inositol + Orthophosphate (R01185, EC 3.1.3.25). Catalysed by myo-inositol-1(or 4)-monophosphatase: bgla_1g26590.
  myo-Inositol <=> 2,4,6/3,5-Pentahydroxycyclohexanone. myo-Inositol + NAD+ <=> 2,4,6/3,5-Pentahydroxycyclohexanone + NADH + H+ (R01183, EC 1.1.1.18). Catalysed by myo-inositol 2-dehydrogenase / D-chiro-inositol 1-dehydrogenase: bgla_1g17340, bgla_1g17350.
  3D-3,5/4-Trihydroxycyclohexane-1,2-dione => 5-Deoxy-D-glucuronate. 3D-3,5/4-Trihydroxycyclohexane-1,2-dione + H2O <=> 5-Deoxy-D-glucuronate (R08603, EC 3.7.1.22). Catalysed by 3D-(3,5/4)-trihydroxycyclohexane-1,2-dione acylhydrolase (decyclizing): bgla_1g17280.
  3-Oxopropanoate => Acetyl-CoA. 3-Oxopropanoate + CoA + NAD+ <=> Acetyl-CoA + CO2 + NADH + H+ (R00705, EC 1.2.1.18, 1.2.1.27). Catalysed by malonate-semialdehyde dehydrogenase (acetylating) / methylmalonate-semialdehyde dehydrogenase: bgla_1g12490, bgla_1g13860, bgla_2g08950.
  3-Oxopropanoate => Acetyl-CoA. 3-Oxopropanoate + CoA + NADP+ <=> Acetyl-CoA + CO2 + NADPH + H+ (R00706, EC 1.2.1.18). Catalysed by malonate-semialdehyde dehydrogenase (acetylating) / methylmalonate-semialdehyde dehydrogenase: bgla_1g12490, bgla_1g13860, bgla_2g08950.
  Glycerone phosphate => D-Glyceraldehyde 3-phosphate. D-Glyceraldehyde 3-phosphate <=> Glycerone phosphate (R01015, EC 5.3.1.1). Catalysed by triosephosphate isomerase (TIM): bgla_1g29310.
  myo-Inositol 4-phosphate => myo-Inositol. myo-Inositol 4-phosphate + H2O <=> myo-Inositol + Orthophosphate (R01186, EC 3.1.3.25). Catalysed by myo-inositol-1(or 4)-monophosphatase: bgla_1g26590.
  1D-chiro-Inositol <=> 1-Keto-D-chiro-inositol. 1D-chiro-Inositol + NAD+ <=> 1-Keto-D-chiro-inositol + NADH + H+ (R09951, EC 1.1.1.369). Catalysed by myo-inositol 2-dehydrogenase / D-chiro-inositol 1-dehydrogenase: bgla_1g17340, bgla_1g17350.

The pathway described above: Inositol phosphate metabolism - Burkholderia gladioli BSR3
KEGG pathway bgd00562
Class: Metabolism > Carbohydrate metabolism
